Nucleotide Salvage Pathway in an organism or community that the file does not name
Subsystem of NT5072 (franciscozorrilla/melanie_screen_GEMs), a genome-scale metabolic model of an organism or community that the file does not name. It holds 80 reactions and 41 genes.
The model file names no subsystems; reactions are grouped by the subsystem or pathway that their identifiers have in BiGG, VMH, KEGG or MetaCyc, so a group may be only a fragment of its pathway.

1. Adenosine deaminase, EC 3.5.4.4
   Adenosine + H+ + H2O → Inosine + Ammonium  (cytosol)
   Genes: NZ_JVGP01000013_1_198

2. Purine-nucleoside phosphorylase (Inosine), EC 2.4.2.15
   Inosine + Phosphate ⇌ Hypoxanthine + Alpha-D-Ribose 1-phosphate  (cytosol)
   Genes: NZ_JVGP01000037_1_200 or NZ_JVGP01000037_1_203

3. Hypoxanthine phosphoribosyltransferase (Hypoxanthine), EC 2.4.2.8
   Hypoxanthine + 5-Phospho-alpha-D-ribose 1-diphosphate → IMP + Diphosphate  (cytosol)
   Genes: NZ_JVGP01000019_1_113

4. Purine-nucleoside phosphorylase (Deoxyinosine), EC 2.4.2.4
   Deoxyinosine + Phosphate ⇌ 2-Deoxy-D-ribose 1-phosphate + Hypoxanthine  (cytosol)
   Genes: NZ_JVGP01000037_1_200 or NZ_JVGP01000037_1_203

5. Deoxyuridine phosphorylase, EC 2.4.2.4
   Deoxyuridine + Phosphate ⇌ 2-Deoxy-D-ribose 1-phosphate + Uracil  (cytosol)
   Genes: NZ_JVGP01000013_1_68 or NZ_JVGP01000037_1_200 or NZ_JVGP01000037_1_203

6. Purine-nucleoside phosphorylase (Deoxyadenosine), EC 2.4.2.1
   Deoxyadenosine + Phosphate ⇌ 2-Deoxy-D-ribose 1-phosphate + Adenine  (cytosol)
   Genes: NZ_JVGP01000037_1_200 or NZ_JVGP01000037_1_203

7. Purine-nucleoside phosphorylase (Deoxyguanosine), EC 2.4.2.4
   Deoxyguanosine + Phosphate ⇌ 2-Deoxy-D-ribose 1-phosphate + Guanine  (cytosol)
   Genes: NZ_JVGP01000037_1_200 or NZ_JVGP01000037_1_203

8. Thymidine phosphorylase, EC 2.4.2.4
   Phosphate + Thymidine ⇌ 2-Deoxy-D-ribose 1-phosphate + Thymine  (cytosol)
   Genes: NZ_JVGP01000013_1_68

9. Guanine phosphoribosyltransferase, EC 2.4.2.8
   Guanine + 5-Phospho-alpha-D-ribose 1-diphosphate → GMP + Diphosphate  (cytosol)
   Genes: NZ_JVGP01000013_1_202 or NZ_JVGP01000019_1_113 or NZ_JVGP01000032_1_17

10. Guanylate kinase (GMP:ATP), EC 2.7.4.8
   ATP + GMP ⇌ ADP + GDP  (cytosol)
   Genes: NZ_JVGP01000005_1_18

11. Purine-nucleoside phosphorylase (Guanosine), EC 2.4.2.15
   Guanosine + Phosphate ⇌ Guanine + Alpha-D-Ribose 1-phosphate  (cytosol)
   Genes: NZ_JVGP01000037_1_200 or NZ_JVGP01000037_1_203

12. Purine-nucleoside phosphorylase (Adenosine), EC 2.4.2.1
   Adenosine + Phosphate ⇌ Adenine + Alpha-D-Ribose 1-phosphate  (cytosol)
   Genes: NZ_JVGP01000037_1_200 or NZ_JVGP01000037_1_203

13. Adenine phosphoribosyltransferase, EC 2.4.2.8
   Adenine + 5-Phospho-alpha-D-ribose 1-diphosphate → AMP + Diphosphate  (cytosol)
   Genes: NZ_JVGP01000013_1_202 or NZ_JVGP01000032_1_17

14. Purine-nucleoside phosphorylase (Xanthosine), EC 2.4.2.1
   Phosphate + Xanthosine ⇌ Alpha-D-Ribose 1-phosphate + Xanthine  (cytosol)
   Genes: NZ_JVGP01000037_1_200 or NZ_JVGP01000037_1_203

15. Pyrimidine-nucleoside phosphorylase (uracil), EC 2.4.2.3
   Phosphate + Uridine ⇌ Alpha-D-Ribose 1-phosphate + Uracil  (cytosol)
   Genes: NZ_JVGP01000013_1_68

16. Uracil phosphoribosyltransferase, EC 2.4.2.9
   5-Phospho-alpha-D-ribose 1-diphosphate + Uracil → Diphosphate + UMP  (cytosol)
   Genes: NZ_JVGP01000013_1_23 or NZ_JVGP01000033_1_140

17. 5'-nucleotidase (UMP), EC 3.1.3.5
   H2O + UMP → Phosphate + Uridine  (cytosol)
   Genes: NZ_JVGP01000013_1_12

18. Uridine kinase  ATPUridine, EC 2.7.1.48
   ATP + Uridine → ADP + H+ + UMP  (cytosol)
   Genes: NZ_JVGP01000013_1_184

19. UMP kinase, EC 2.7.4.4
   ATP + UMP ⇌ ADP + UDP  (cytosol)
   Genes: NZ_JVGP01000026_1_18 or NZ_JVGP01000033_1_167

20. Uridine kinase (GTP:Uridine), EC 2.7.1.48
   GTP + Uridine → GDP + H+ + UMP  (cytosol)
   Genes: NZ_JVGP01000013_1_184

21. Xanthine phosphoribosyltransferase, EC 2.4.2.8
   5-Phospho-alpha-D-ribose 1-diphosphate + Xanthine → Diphosphate + Xanthosine 5'-phosphate  (cytosol)
   Genes: NZ_JVGP01000037_1_130

22. Adenylate kinase, EC 2.7.4.3
   AMP + ATP ⇌ 2 ADP  (cytosol)
   Genes: NZ_JVGP01000035_1_117

23. ADPribose diphosphatase, EC 3.6.1.13
   ADPribose + H2O → AMP + 2 H+ + Alpha-D-Ribose 5-phosphate  (cytosol)
   Genes: NZ_JVGP01000003_1_24 or NZ_JVGP01000012_1_5 or NZ_JVGP01000028_1_34 or NZ_JVGP01000037_1_188

24. ATP amine hydrolysis (spontaneous), EC 3.5.4.18
   ATP + H+ + H2O → ITP + Ammonium  (cytosol)
   Genes: none (spontaneous)

25. Adentylate kinase (ITP)
   AMP + ITP ⇌ ADP + IDP  (cytosol)

26. Nucleoside-triphosphatase (ITP), EC 3.6.1.5
   H2O + ITP → H+ + IDP + Phosphate  (cytosol)
   Genes: NZ_JVGP01000032_1_12

27. Nucleoside triphosphate pyrophosphorylase (itp), EC 3.6.1.8
   H2O + ITP → H+ + IMP + Diphosphate  (cytosol)
   Genes: NZ_JVGP01000033_1_102

28. Cytosine deaminase, EC 3.5.4.1
   Cytosine + H+ + H2O → Ammonium + Uracil  (cytosol)
   Genes: NZ_JVGP01000003_1_16

29. Cytidine deaminase, EC 3.5.4.5
   Cytidine + H+ + H2O → Ammonium + Uridine  (cytosol)
   Genes: NZ_JVGP01000013_1_66

30. ATP:cytidine 5'-phosphotransferase, EC 2.7.1.48
   ATP + Cytidine → ADP + CMP + H+  (cytosol)
   Genes: NZ_JVGP01000013_1_184

31. Cytidine kinase (GTP), EC 2.7.1.48
   Cytidine + GTP → CMP + GDP + H+  (cytosol)
   Genes: NZ_JVGP01000013_1_184

32. Cytidylate kinase (CMP), EC 2.7.4.25
   ATP + CMP ⇌ ADP + CDP  (cytosol)
   Genes: NZ_JVGP01000026_1_18

33. Ribonucleoside-diphosphate reductase (CDP), EC 1.17.4.1
   CDP + Reduced thioredoxin → DCDP + H2O + Oxidized thioredoxin  (cytosol)
   Genes: NZ_JVGP01000013_1_145 or NZ_JVGP01000016_1_59 or (NZ_JVGP01000029_1_23 and NZ_JVGP01000029_1_24)

34. Cytidylate kinase (dCMP), EC 2.7.4.25
   ATP + DCMP ⇌ ADP + DCDP  (cytosol)
   Genes: NZ_JVGP01000026_1_18

35. Ribonucleoside-diphosphate reductase (CDP) (glutaredoxin)
   CDP + Glutaredoxin (reduced) → DCDP + Glutaredoxin (oxidized) + H2O  (cytosol)
   Genes: NZ_JVGP01000029_1_23 or NZ_JVGP01000029_1_24 or (NZ_JVGP01000029_1_23 and NZ_JVGP01000029_1_24)

36. Deoxyadenosine deaminase, EC 3.5.4.4
   Deoxyadenosine + H+ + H2O → Deoxyinosine + Ammonium  (cytosol)
   Genes: NZ_JVGP01000013_1_198

37. Deoxyadenylate kinase, EC 2.7.4.3
   ATP + DAMP ⇌ ADP + DADP  (cytosol)
   Genes: NZ_JVGP01000010_1_6 or NZ_JVGP01000035_1_117

38. Deoxycytidine deaminase, EC 3.5.4.5
   Deoxycytidine + H+ + H2O → Deoxyuridine + Ammonium  (cytosol)
   Genes: NZ_JVGP01000013_1_66

39. Deoxyuridine kinase (ATP:Deoxyuridine), EC 2.7.1.21
   ATP + Deoxyuridine → ADP + DUMP + H+  (cytosol)
   Genes: NZ_JVGP01000037_1_125

40. 5'-nucleotidase (dUMP), EC 3.1.3.89
   DUMP + H2O → Deoxyuridine + Phosphate  (cytosol)
   Genes: NZ_JVGP01000013_1_12

41. Thymidylate synthase, EC 2.1.1.45
   DUMP + 5,10-Methylenetetrahydrofolate → 7,8-Dihydrofolate + DTMP  (cytosol)
   Genes: NZ_JVGP01000010_1_2

42. DTMP kinase, EC 2.7.4.9
   ATP + DTMP ⇌ ADP + DTDP  (cytosol)
   Genes: NZ_JVGP01000033_1_150

43. Nucleoside-diphosphate kinase (ATP:dTDP), EC 2.7.4.6
   ATP + DTDP ⇌ ADP + DTTP  (cytosol)

44. 5'-nucleotidase (dTMP), EC 3.1.3.89
   DTMP + H2O → Phosphate + Thymidine  (cytosol)
   Genes: NZ_JVGP01000013_1_12

45. Thymidine kinase (ATP:thymidine), EC 2.7.1.21
   ATP + Thymidine → ADP + DTMP + H+  (cytosol)
   Genes: NZ_JVGP01000037_1_125

46. Uridylate kinase (dUMP), EC 2.7.4.9
   ATP + DUMP ⇌ ADP + DUDP  (cytosol)
   Genes: NZ_JVGP01000026_1_18 or NZ_JVGP01000033_1_150 or NZ_JVGP01000033_1_167

47. GTP amine hydrolysis (spontaneous)
   GTP + H+ + H2O → Ammonium + XTP  (cytosol)
   Genes: none (spontaneous)

48. Nucleoside triphosphate pyrophosphorylase (xtp), EC 3.6.1.66
   H2O + XTP → H+ + Diphosphate + Xanthosine 5'-phosphate  (cytosol)
   Genes: NZ_JVGP01000033_1_102

49. Malonic semialdehyde reductase, EC 1.1.1.298
   H+ + Malonate semialdehyde + Nicotinamide adenine dinucleotide phosphate - reduced → 3-Hydroxypropanoate + Nicotinamide adenine dinucleotide phosphate  (cytosol)
   Genes: NZ_JVGP01000033_1_67

50. Nucleoside-diphosphate kinase (ATP:GDP), EC 2.7.4.6
   ATP + GDP ⇌ ADP + GTP  (cytosol)

51. Nicotinate-nucleotide adenylyltransferase, EC 2.7.7.18
   ATP + H+ + Nicotinate D-ribonucleotide ⇌ Deamino-NAD+ + Diphosphate  (cytosol)
   Genes: NZ_JVGP01000012_1_121

52. 5'-nucleotidase (UMP), EC 3.1.3.5
   H2O + UMP → Phosphate + Uridine  (periplasm)
   Genes: NZ_JVGP01000033_1_1

53. Nucleoside-triphosphatase (GTP), EC 3.6.5.6
   GTP + H2O → GDP + H+ + Phosphate  (cytosol)
   Genes: NZ_JVGP01000032_1_12

54. Nucleoside-triphosphatase (CTP), EC 3.6.1.5
   CTP + H2O → CDP + H+ + Phosphate  (cytosol)
   Genes: NZ_JVGP01000032_1_12

55. Nucleoside triphosphate pyrophosphorylase (gtp), EC 3.6.1.8
   GTP + H2O → GMP + H+ + Diphosphate  (cytosol)
   Genes: NZ_JVGP01000019_1_76

56. Nucleoside triphosphate pyrophosphorylase (ctp), EC 3.6.1.8
   CTP + H2O → CMP + H+ + Diphosphate  (cytosol)
   Genes: NZ_JVGP01000013_1_31

57. Pyruvate kinase(2), EC 2.7.1.40
   H+ + Phosphoenolpyruvate + UDP → Pyruvate + UTP  (cytosol)

58. Ribonucleoside triphosphate reductase  UTP, EC 1.17.4.2
   Reduced thioredoxin + UTP → DUTP + H2O + Oxidized thioredoxin  (cytosol)
   Genes: NZ_JVGP01000016_1_59 or NZ_JVGP01000019_1_19 or NZ_JVGP01000037_1_63

59. DUTP diphosphatase, EC 3.6.1.23
   DUTP + H2O → DUMP + H+ + Diphosphate  (cytosol)
   Genes: NZ_JVGP01000020_1_5

60. Ribonucleoside-triphosphate reductase (UTP) (flavodoxin)
   UTP + Flavodoxin (reduced) - obsolete → DUTP + H2O + Flavodoxin (oxidized) - obsolete  (cytosol)
   Genes: NZ_JVGP01000019_1_16 or NZ_JVGP01000037_1_63 or (NZ_JVGP01000019_1_16 and NZ_JVGP01000037_1_63)

61. Ribonucleoside-triphosphate reductase (UTP) (flavodoxin)
   2 Flavodoxin reduced + 2 H+ + UTP → DUTP + 2 Flavodoxin semi oxidized + H2O  (cytosol)
   Genes: NZ_JVGP01000037_1_63 or (NZ_JVGP01000019_1_16 and NZ_JVGP01000037_1_63)

62. Ribonucleoside-diphosphate reductase (ADP), EC 1.17.4.1
   ADP + Reduced thioredoxin → DADP + H2O + Oxidized thioredoxin  (cytosol)
   Genes: NZ_JVGP01000013_1_145 or NZ_JVGP01000016_1_59 or NZ_JVGP01000029_1_23

63. Ribonucleoside-diphosphate reductase (ADP) (glutaredoxin)
   ADP + Glutaredoxin (reduced) → DADP + Glutaredoxin (oxidized) + H2O  (cytosol)
   Genes: NZ_JVGP01000029_1_23 or NZ_JVGP01000029_1_24 or (NZ_JVGP01000029_1_23 and NZ_JVGP01000029_1_24)

64. Ribonucleoside-diphosphate reductase (GDP), EC 1.17.4.1
   GDP + Reduced thioredoxin → DGDP + H2O + Oxidized thioredoxin  (cytosol)
   Genes: NZ_JVGP01000013_1_145 or NZ_JVGP01000016_1_59 or (NZ_JVGP01000029_1_23 and NZ_JVGP01000029_1_24)

65. Deoxyguanylate kinase (dGMP:ATP), EC 2.7.4.8
   ATP + DGMP ⇌ ADP + DGDP  (cytosol)
   Genes: NZ_JVGP01000005_1_18

66. Ribonucleoside-diphosphate reductase (GDP) (glutaredoxin)
   GDP + Glutaredoxin (reduced) → DGDP + Glutaredoxin (oxidized) + H2O  (cytosol)
   Genes: NZ_JVGP01000029_1_23 or NZ_JVGP01000029_1_24 or (NZ_JVGP01000029_1_23 and NZ_JVGP01000029_1_24)

67. Ribonucleoside-diphosphate reductase (UDP), EC 1.17.4.1
   Reduced thioredoxin + UDP → DUDP + H2O + Oxidized thioredoxin  (cytosol)
   Genes: NZ_JVGP01000013_1_145 or NZ_JVGP01000016_1_59 or NZ_JVGP01000029_1_23

68. Ribonucleoside-diphosphate reductase (UDP) (glutaredoxin)
   Glutaredoxin (reduced) + UDP → DUDP + Glutaredoxin (oxidized) + H2O  (cytosol)
   Genes: NZ_JVGP01000029_1_23 or NZ_JVGP01000029_1_24 or (NZ_JVGP01000029_1_23 and NZ_JVGP01000029_1_24)

69. Ribonucleoside triphosphate reductase  ATP, EC 1.17.4.2
   ATP + Reduced thioredoxin → DATP + H2O + Oxidized thioredoxin  (cytosol)
   Genes: NZ_JVGP01000016_1_59 or NZ_JVGP01000019_1_19 or NZ_JVGP01000037_1_63

70. Ribonucleoside-triphosphate reductase (ATP) (flavodoxin)
   ATP + Flavodoxin (reduced) - obsolete → DATP + H2O + Flavodoxin (oxidized) - obsolete  (cytosol)
   Genes: NZ_JVGP01000019_1_16 or NZ_JVGP01000037_1_63 or (NZ_JVGP01000019_1_16 and NZ_JVGP01000037_1_63)

71. Ribonucleoside-triphosphate reductase (ATP) (flavodoxin)
   ATP + 2 Flavodoxin reduced + 2 H+ → DATP + 2 Flavodoxin semi oxidized + H2O  (cytosol)
   Genes: NZ_JVGP01000037_1_63 or (NZ_JVGP01000019_1_16 and NZ_JVGP01000037_1_63)

72. Ribonucleoside triphosphate reductase  GTP, EC 1.17.4.2
   GTP + Reduced thioredoxin → DGTP + H2O + Oxidized thioredoxin  (cytosol)
   Genes: NZ_JVGP01000016_1_59 or NZ_JVGP01000019_1_19 or NZ_JVGP01000037_1_63

73. Nucleoside triphosphate pyrophosphorylase (dgtp), EC 3.6.1.19
   DGTP + H2O → DGMP + H+ + Diphosphate  (cytosol)
   Genes: NZ_JVGP01000019_1_76

74. 5'-nucleotidase (dGMP), EC 3.1.3.89
   DGMP + H2O → Deoxyguanosine + Phosphate  (cytosol)

75. Ribonucleoside-triphosphate reductase (GTP) (flavodoxin)
   GTP + Flavodoxin (reduced) - obsolete → DGTP + H2O + Flavodoxin (oxidized) - obsolete  (cytosol)
   Genes: NZ_JVGP01000019_1_16 or NZ_JVGP01000037_1_63 or (NZ_JVGP01000019_1_16 and NZ_JVGP01000037_1_63)

76. Ribonucleoside-triphosphate reductase (GTP) (flavodoxin)
   2 Flavodoxin reduced + GTP + 2 H+ → DGTP + 2 Flavodoxin semi oxidized + H2O  (cytosol)
   Genes: NZ_JVGP01000037_1_63 or (NZ_JVGP01000019_1_16 and NZ_JVGP01000037_1_63)

77. Ribonucleoside triphosphate reductase  CTP, EC 1.17.4.2
   CTP + Reduced thioredoxin → DCTP + H2O + Oxidized thioredoxin  (cytosol)
   Genes: NZ_JVGP01000016_1_59 or NZ_JVGP01000019_1_19 or NZ_JVGP01000037_1_63

78. Nucleoside triphosphate pyrophosphorylase (dctp), EC 3.6.1.65
   DCTP + H2O → DCMP + H+ + Diphosphate  (cytosol)
   Genes: NZ_JVGP01000013_1_31

79. Ribonucleoside-triphosphate reductase (CTP) (flavodoxin)
   CTP + Flavodoxin (reduced) - obsolete → DCTP + H2O + Flavodoxin (oxidized) - obsolete  (cytosol)
   Genes: NZ_JVGP01000019_1_16 or NZ_JVGP01000037_1_63 or (NZ_JVGP01000019_1_16 and NZ_JVGP01000037_1_63)

80. Ribonucleoside-triphosphate reductase (CTP) (flavodoxin)
   CTP + 2 Flavodoxin reduced + 2 H+ → DCTP + 2 Flavodoxin semi oxidized + H2O  (cytosol)
   Genes: NZ_JVGP01000037_1_63 or (NZ_JVGP01000019_1_16 and NZ_JVGP01000037_1_63)